Cardiolipin Biosynthesis CL(18:1(9Z)/18:1(9Z)/18:1(11Z)/22:0) (SMP0081534, PW082550)

Organism: Arabidopsis thaliana
Category: Metabolic

Summary:
Cardiolipin (CL) is an important component of the inner mitochondrial membrane, and it is essential for the optimal function of numerous enzymes that are involved in mitochondrial energy metabolism (Wikipedia). Cardiolipin biosynthesis occurs mainly in the mitochondria. All membrane-localized enzymes are coloured dark green in the image. First, dihydroxyacetone phosphate (or glycerone phosphate) from glycolysis is used by the chloroplastic enzyme glycerol-3-phosphate dehydrogenase [NAD(+)] to synthesize sn-glycerol 3-phosphate. Second, the mitochondrial enzyme glycerol-3-phosphate acyltransferase esterifies an acyl-group to the sn-1 position of sn-glycerol 3-phosphate to form 1-acyl-sn-glycerol 3-phosphate (lysophosphatidic acid or LPA). Third, the enzyme 1-acyl-sn-glycerol-3-phosphate acyltransferase converts LPA into phosphatidic acid (PA or 1,2-diacyl-sn-glycerol 3-phosphate) by esterifying an acyl-group to the sn-2 position of the glycerol backbone. PA is then transferred to the inner mitochondrial membrane to continue cardiolipin synthesis. Fourth, magnesium-dependent phosphatidate cytidylyltransferase catalyzes the conversion of PA into CDP-diacylglycerol. Fifth, CDP-diacylglycerol--glycerol-3-phosphate 3-phosphatidyltransferase synthesizes phosphatidylglycerophosphate (PGP). Sixth, phosphatidylglycerophosphatase and protein-tyrosine phosphatase dephosphorylates PGP to form phosphatidylglycerol (PG). Last, cardiolipin synthase catalyzes the synthesis of cardiolipin by transferring a phosphatidyl group from a second CDP-diacylglycerol to PG. It requires a divalent metal cation cofactor.

Proteins:
Cardiolipin synthase (CMP-forming), mitochondrial (CLS, Q93YW7); Phosphatidate cytidylyltransferase 1 (CDS1, O04928); 1-acyl-sn-glycerol-3-phosphate acyltransferase 3 (LPAT3, Q9SYC8); Putative dual specificity protein phosphatase DSP8 (AT2G35680, Q9ZQP1); glycerol-3-phosphate acyltransferase 1 (GPAT1, Q9SHJ5); CDP-diacylglycerol--glycerol-3-phosphate 3-phosphatidyltransferase 1, chloroplastic (PGP1, O80952); Glycerol-3-phosphate dehydrogenase [NAD(+)] 1, chloroplastic (DHAPRD, Q9SCX9)

Metabolites:
CDP-DG(18:1(11Z)/22:0); CDP-DG(18:1(9Z)/18:1(9Z)); CL(18:1(9Z)/18:1(9Z)/18:1(11Z)/22:0); Coenzyme A; Cytidine monophosphate; Cytidine triphosphate; Dihydroxyacetone phosphate; Glycerol 3-phosphate; Hydrogen Ion; LPA(18:1(9Z)/0:0); NAD; NADH; Oleoyl-CoA; PA(18:1(9Z)/18:1(9Z)); PG(18:1(9Z)/18:1(9Z)); PGP(18:1(9Z)/18:1(9Z)); Phosphate; Pyrophosphate; Water

Reactions:
1. NADH + Dihydroxyacetone phosphate + Hydrogen Ion => NAD + Glycerol 3-phosphate; catalyst: Glycerol-3-phosphate dehydrogenase [NAD(+)], chloroplastic (DHAPRD)
2. Oleoyl-CoA + Glycerol 3-phosphate => Coenzyme A + LPA(18:1(9Z)/0:0); catalyst: glycerol-3-phosphate acyltransferase 1 (GPAT1)
3. LPA(18:1(9Z)/0:0) + Oleoyl-CoA => Coenzyme A + PA(18:1(9Z)/18:1(9Z)); catalyst: 1-acyl-sn-glycerol-3-phosphate acyltransferase 3 (LPAT3)
4. Transport: PA(18:1(9Z)/18:1(9Z)) [Mitochondrial Outer Membrane] => PA(18:1(9Z)/18:1(9Z)) [Mitochondrial Inner Membrane]
5. Cytidine triphosphate + PA(18:1(9Z)/18:1(9Z)) => CDP-DG(18:1(9Z)/18:1(9Z)) + Pyrophosphate; catalyst: Phosphatidate cytidylyltransferase 1 (CDS1); EC 2.7.7.41
6. CDP-DG(18:1(9Z)/18:1(9Z)) + Glycerol 3-phosphate => Cytidine monophosphate + PGP(18:1(9Z)/18:1(9Z)); catalyst: CDP-diacylglycerol--glycerol-3-phosphate 3-phosphatidyltransferase 1, chloroplastic (PGP1); EC 2.7.8.5
7. Water + PGP(18:1(9Z)/18:1(9Z)) => PG(18:1(9Z)/18:1(9Z)) + Phosphate; catalyst: Putative dual specificity protein phosphatase DSP8 (AT2G35680)
8. CDP-DG(18:1(11Z)/22:0) + PG(18:1(9Z)/18:1(9Z)) => Cytidine monophosphate + CL(18:1(9Z)/18:1(9Z)/18:1(11Z)/22:0); catalyst: Cardiolipin synthase (CMP-forming), mitochondrial (CLS)

Linked pathways:
Glycolysis via Dihydroxyacetone phosphate